Various types of N-glycan biosynthesis in Campylobacter hominis (strain ATCC BAA-381 / LMG 19568 / NCTC 13146 / CH001A)
Subsystem of Path2Models BMID000000141160, a genome-scale metabolic model of Campylobacter hominis (strain ATCC BAA-381 / LMG 19568 / NCTC 13146 / CH001A). It holds 1 reaction and 1 gene.
The model assigns no subsystems; reactions are grouped by the KEGG pathway of their KEGG reaction, so a group may be only a fragment of its pathway. Arrows are two-way because the pipeline did not curate directions.

1. R05976_c, EC 2.4.99.18
   Dolichyl diphosphate + MNXM9288 <=> Protein asparagine + MNXM9308  (intracellular)
   Genes: CHAB381_0954
   KEGG R05976